One subsystem of blankName (QuantitativeBiology/ai-hackathon-humangem), a genome-scale metabolic model of Homo sapiens: 13 reactions and 9 genes.

reaction | equation | compartment | EC | gene rule | PMID
MAR03522 | 4(R),8-dimethyl-nonanoyl-CoA + FAD → 4(R),8-dimethyl-trans-2-nonenoyl-CoA + FADH2 | mitochondria | 1.3.8.7, 1.3.8.8 | ACADL or ACADM | 10407780, 9819701, 9469587, 10407780, 9819701, 9469587
MAR03523 | 4(R),8-dimethyl-trans-2-nonenoyl-CoA + H2O → 3(S)-hydroxy-4(R),8-dimethyl-nonanoyl-CoA | mitochondria | 4.2.1.17 | HADHA or ECHS1 | 10407780, 9819701, 9469587, 10407780, 9819701, 9469587
MAR03524 | 3(S)-hydroxy-4(R),8-dimethyl-nonanoyl-CoA + NAD+ → 3-oxo-4(R),8-dimethyl-nonanoyl-CoA + H+ + NADH | mitochondria | 1.1.1.35, 1.1.1.211 | HSD17B10 and HADHA and HADH | 10407780, 9819701, 9469587, 10407780, 9819701, 9469587
MAR03525 | 3-oxo-4(R),8-dimethyl-nonanoyl-CoA + CoA → 2(R),6-dimethyl-heptanoyl-CoA + acetyl-CoA | mitochondria | 2.3.1.16, 1.1.1.211 | HADHA and HADHB and ACAA2 | 10407780, 9819701, 9469587, 10407780, 9819701, 9469587
MAR03526 | 2(R),6-dimethyl-heptanoyl-CoA → 2(S),6-dimethyl-heptanoyl-CoA | mitochondria | 5.1.99.4 | AMACR | 10407780, 9819701, 9469587, 10407780, 9819701, 9469587
MAR03527 | 2(S),6-dimethyl-heptanoyl-CoA + FAD → 2,6-dimethyl-trans-2-heptenoyl-CoA + FADH2 | mitochondria | 1.3.8.7, 1.3.8.8 | ACADL or ACADM | 10407780, 9819701, 9469587, 9819701, 9469587, 10407780
MAR03528 | 2,6-dimethyl-trans-2-heptenoyl-CoA + H2O → 3(S)-hydroxy-2(S),6-dimethyl-heptanoyl-CoA | mitochondria | 4.2.1.17 | HADHA or ECHS1 | 9469587, 10407780, 9819701, 9469587, 10407780, 9819701
MAR03529 | 3(S)-hydroxy-2(S),6-dimethyl-heptanoyl-CoA + NAD+ → 3-oxo-(2S)-methylisocapryloyl-CoA + H+ + NADH | mitochondria | 1.1.1.35, 1.1.1.211 | HSD17B10 and HADHA and HADH | 10407780, 9819701, 9469587, 10407780, 9819701, 9469587
MAR03530 | 3-oxo-(2S)-methylisocapryloyl-CoA + CoA → 4-methyl-pentanoyl-CoA + propanoyl-CoA | mitochondria | 2.3.1.16, 1.1.1.211 | HADHA and HADHB and ACAA2 | 10407780, 9819701, 9469587, 10407780, 9819701, 9469587
MAR03531 | 4-methyl-pentanoyl-CoA + FAD → 4-methyl-trans-2-pentenoyl-CoA + FADH2 | mitochondria | 1.3.8.7, 1.3.8.8 | ACADL or ACADM | 9469587, 9819701, 9819701, 10407780, 10407780, 9469587
MAR03532 | 4-methyl-trans-2-pentenoyl-CoA + H2O → 3(S)-hydroxy-4-methyl-pentanoyl-CoA | mitochondria | 4.2.1.17 | ECHS1 | 10407780, 9819701, 9469587, 10407780, 9819701, 9469587
MAR03533 | 3(S)-hydroxy-4-methyl-pentanoyl-CoA + NAD+ → 3-oxo-4-methyl-pentanoyl-CoA + H+ + NADH | mitochondria | 1.1.1.35, 1.1.1.211 | HSD17B10 and HADHA and HADH | 10407780, 9819701, 9469587, 10407780, 9819701, 9469587
MAR03534 | 3-oxo-4-methyl-pentanoyl-CoA + CoA → acetyl-CoA + isobutyryl-CoA | mitochondria | 2.3.1.16, 1.1.1.211 | HADHA and HADHB and ACAA2 | 10407780, 9819701, 9469587, 10407780, 9819701, 9469587

Genes: ACADL, ACADM, HADHA, ECHS1, HSD17B10, HADH, HADHB, ACAA2, AMACR

Subsystem: Beta oxidation of branched-chain fatty acids (mitochondrial)